Cardiolipin Biosynthesis CL(8:0/13:0/15:0/i-22:0) (SMP0305486)

Organism: Mus musculus
Category: Metabolite Pathway / Metabolic

Summary
Cardiolipin (CL) is an important component of the inner mitochondrial membrane where it constitutes about 20% of the total lipid composition. It is essential for the optimal function of numerous enzymes that are involved in mitochondrial energy metabolism (Wikipedia). Cardiolipin biosynthesis occurs mainly in the mitochondria, but there also exists an alternative synthesis route for CDP-diacylglycerol that takes place in the endoplasmic reticulum. This second route may supplement this pathway. All membrane-localized enzymes are coloured dark green in the image. First, dihydroxyacetone phosphate (or glycerone phosphate) from glycolysis is used by the cytosolic enzyme glycerol-3-phosphate dehydrogenase [NAD(+)] to synthesize sn-glycerol 3-phosphate. Second, the mitochondrial outer membrane enzyme glycerol-3-phosphate acyltransferase esterifies an acyl-group to the sn-1 position of sn-glycerol 3-phosphate to form 1-acyl-sn-glycerol 3-phosphate (lysophosphatidic acid or LPA). Third, the enzyme 1-acyl-sn-glycerol-3-phosphate acyltransferase converts LPA into phosphatidic acid (PA or 1,2-diacyl-sn-glycerol 3-phosphate) by esterifying an acyl-group to the sn-2 position of the glycerol backbone. PA is then transferred to the inner mitochondrial membrane to continue cardiolipin synthesis. Fourth, magnesium-dependent phosphatidate cytidylyltransferase catalyzes the conversion of PA into CDP-diacylglycerol. Fifth, CDP-diacylglycerol--glycerol-3-phosphate 3-phosphatidyltransferase synthesizes phosphatidylglycerophosphate (PGP). Sixth, phosphatidylglycerophosphatase and protein-tyrosine phosphatase dephosphorylates PGP to form phosphatidylglycerol (PG). Last, cardiolipin synthase catalyzes the synthesis of cardiolipin by transferring a phosphatidyl group from a second CDP-diacylglycerol to PG. It requires a divalent metal cation cofactor.

References
PMID 3027100, PMID 3755721, PMID 3015943, PMID 1721057, PMID 16682971, PMID 16141072